ecoli_k12_genome (kshitijtandon/fisabio-gapseq-workshop): stearate biosynthesis IV
Organism: an organism or community that the file does not name
82 reactions and 11 genes.

1. Butanoate:CoA ligase (AMP-forming), EC 6.2.1.2, 6.2.1.3
   ATP + CoA + Butyrate -> PPi + H+ + AMP + Butyryl-CoA  (cytosol)
   Genes: NP_414579.4 or NP_416319.1

2. Palmitate:CoA ligase (AMP-forming), EC 6.2.1.2, 6.2.1.3
   ATP + CoA + Palmitate -> PPi + H+ + AMP + Palmitoyl-CoA  (cytosol)
   Genes: NP_414579.4 or NP_416319.1

3. FACOAL140(ISO), EC 6.2.1.2, 6.2.1.3
   ATP + CoA + fa1 -> PPi + AMP + fa1coa  (cytosol)
   Genes: NP_414579.4 or NP_416319.1

4. FACOAL150(anteiso), EC 6.2.1.2, 6.2.1.3
   ATP + CoA + fa4 -> PPi + AMP + fa4coa  (cytosol)
   Genes: NP_414579.4 or NP_416319.1

5. FACOAL150(ISO), EC 6.2.1.2, 6.2.1.3
   ATP + CoA + fa3 -> PPi + AMP + fa3coa  (cytosol)
   Genes: NP_414579.4 or NP_416319.1

6. FACOAL160(ISO), EC 6.2.1.2, 6.2.1.3
   ATP + CoA + fa6 -> PPi + AMP + fa6coa  (cytosol)
   Genes: NP_414579.4 or NP_416319.1

7. FACOAL170(anteiso), EC 6.2.1.2, 6.2.1.3
   ATP + CoA + fa12 -> PPi + AMP + fa12coa  (cytosol)
   Genes: NP_414579.4 or NP_416319.1

8. FACOAL170(ISO), EC 6.2.1.2, 6.2.1.3
   ATP + CoA + fa11 -> PPi + AMP + fa11coa  (cytosol)
   Genes: NP_414579.4 or NP_416319.1

9. (3R)-3-Hydroxybutanoyl-[acyl-carrier-protein] hydro-lyase, EC 4.2.1.59, 4.2.1.58, 4.2.1.60, 4.2.1.61
   (R)-3-Hydroxybutanoyl-[acyl-carrier protein] -> H2O + But-2-enoyl-[acyl-carrier protein]  (cytosol)
   Genes: NP_414722.1 or NP_415474.1

10. 3-hydroxyacyl-[acyl-carrier-protein] dehydratase (n-C4:0), EC 4.2.1.59, 4.2.1.58, 4.2.1.60, 4.2.1.61
   (R)-3-Hydroxyacyl-[acyl-carrier protein] <-> H2O + But-2-enoyl-[acyl-carrier protein]  (cytosol)
   Genes: NP_414722.1 or NP_415474.1

11. (3R)-3-Hydroxybutanoyl-[acyl-carrier-protein] hydro-lyase, EC 4.2.1.59, 4.2.1.58, 4.2.1.60, 4.2.1.61
   D-3-Hydroxyhexanoyl-[acp] <-> H2O + (2E)-Hexenoyl-[acp]  (cytosol)
   Genes: NP_414579.4 or NP_414722.1 or NP_415474.1 or NP_416216.5 or NP_416319.1

12. (3R)-3-Hydroxypalmitoyl-[acyl-carrier-protein] hydro-lyase, EC 4.2.1.59, 4.2.1.58, 4.2.1.60, 4.2.1.61
   R-3-hydroxypalmitoyl-acyl-carrierprotein- <-> H2O + (2E)-Hexadecenoyl-[acp]  (cytosol)
   Genes: NP_414579.4 or NP_414722.1 or NP_415474.1 or NP_416216.5 or NP_416319.1

13. (3R)-3-Hydroxybutanoyl-[acyl-carrier-protein] hydro-lyase, EC 4.2.1.59, 4.2.1.58, 4.2.1.60, 4.2.1.61
   (R)-3-Hydroxyoctanoyl-[acyl-carrier protein] -> H2O + (2E)-Octenoyl-[acp]  (cytosol)
   Genes: NP_414579.4 or NP_414722.1 or NP_415474.1 or NP_416216.5 or NP_416319.1

14. (3R)-3-Hydroxypalmitoyl-[acyl-carrier-protein] hydro-lyase, EC 4.2.1.59, 4.2.1.58, 4.2.1.60, 4.2.1.61
   HMA <-> H2O + (2E)-Tetradecenoyl-[acp]  (cytosol)
   Genes: NP_414579.4 or NP_414722.1 or NP_415474.1 or NP_416216.5 or NP_416319.1

15. (3R)-3-Hydroxypalmitoyl-[acyl-carrier-protein]:NADP+ oxidoreductase, EC 1.1.1.100
   NADP + R-3-hydroxypalmitoyl-acyl-carrierprotein- <-> H+ + NADPH + 3-oxohexadecanoyl-acp  (cytosol)
   Genes: NP_414579.4 or NP_415611.1 or NP_416216.5 or NP_416319.1

16. (3R)-3-Hydroxyhexanoyl-[acyl-carrier-protein]:NADP+ oxidoreductase, EC 1.1.1.100
   NADP + D-3-Hydroxyhexanoyl-[acp] <-> H+ + NADPH + 3-Oxohexanoyl-[acp]  (cytosol)
   Genes: NP_414579.4 or NP_415611.1 or NP_416216.5 or NP_416319.1

17. (3R)-3-Hydroxybutanoyl-[acyl-carrier protein]:NADP+ oxidoreductase, EC 1.1.1.100
   NADP + (R)-3-Hydroxybutanoyl-[acyl-carrier protein] <-> H+ + NADPH + Acetoacetyl-ACP  (cytosol)
   Genes: NP_414579.4 or NP_415611.1 or NP_416216.5 or NP_416319.1

18. (3R)-3-Hydroxydodecanoyl-[acyl-carrier-protein]:NADP+ oxidoreductase, EC 1.1.1.100
   NADP + D-3-Hydroxydodecanoyl-[acp] <-> H+ + NADPH + 3-oxododecanoyl-acp  (cytosol)
   Genes: NP_414579.4 or NP_415611.1 or NP_416216.5 or NP_416319.1

19. (3R)-3-Hydroxyoctanoyl-[acyl-carrier-protein]:NADP+ oxidoreductase, EC 1.1.1.100
   NADP + (R)-3-Hydroxyoctanoyl-[acyl-carrier protein] <-> H+ + NADPH + 3-oxooctanoyl-acp  (cytosol)
   Genes: NP_414579.4 or NP_415611.1 or NP_416216.5 or NP_416319.1

20. (3R)-3-Hydroxytetradecanoyl-[acyl-carrier-protein]:NADP+ oxidoreductase, EC 1.1.1.100
   NADP + HMA <-> H+ + NADPH + 3-oxotetradecanoyl-acp  (cytosol)
   Genes: NP_414579.4 or NP_415611.1 or NP_416216.5 or NP_416319.1

21. Octanoyl-[acyl-carrier protein]:malonyl-[acyl-carrier-protein] C-acyltransferase (decarboxylating), EC 2.3.1.180
   H+ + Octanoyl-ACP + Malonyl-acyl-carrierprotein- -> CO2 + 3-oxodecanoyl-acp + ACP  (cytosol)
   Genes: NP_414579.4 or NP_415609.1 or NP_415613.1 or NP_416216.5 or NP_416319.1 or NP_416826.1

22. (3R)-3-Hydroxydecanoyl-[acyl-carrier-protein]:NADP+ oxidoreductase, EC 1.1.1.100
   H+ + NADPH + 3-oxodecanoyl-acp -> NADP + (R)-3-Hydroxydecanoyl-[acyl-carrier protein]  (cytosol)
   Genes: NP_414579.4 or NP_415611.1 or NP_416216.5 or NP_416319.1

23. (3R)-3-Hydroxybutanoyl-[acyl-carrier-protein] hydro-lyase, EC 4.2.1.59, 4.2.1.58, 4.2.1.60, 4.2.1.61
   (R)-3-Hydroxydecanoyl-[acyl-carrier protein] <-> H2O + (2E)-Decenoyl-[acp]  (cytosol)
   Genes: NP_414579.4 or NP_414722.1 or NP_415474.1 or NP_416216.5 or NP_416319.1

24. Tetradecanoyl-[acyl-carrier protein]:malonyl-[acyl-carrier-protein] C-acyltransferase (decarboxylating), EC 2.3.1.180
   H+ + Myristoyl-ACP + Malonyl-acyl-carrierprotein- -> CO2 + 3-oxohexadecanoyl-acp + ACP  (cytosol)
   Genes: NP_414579.4 or NP_415609.1 or NP_415613.1 or NP_416216.5 or NP_416319.1 or NP_416826.1

25. dodecanoyl-[acyl-carrier-protein]:malonyl-[acyl-carrier-protein] C-acyltransferase (decarboxylating), EC 2.3.1.180
   H+ + Dodecanoyl-ACP + Malonyl-acyl-carrierprotein- -> CO2 + 3-oxotetradecanoyl-acp + ACP  (cytosol)
   Genes: NP_414579.4 or NP_415609.1 or NP_415613.1 or NP_416216.5 or NP_416319.1 or NP_416826.1

26. butyryl-[acyl-carrier protein]:malonyl-[acyl-carrier-protein] C-acyltransferase (decarboxylating), EC 2.3.1.180
   H+ + Butyryl-ACP + Malonyl-acyl-carrierprotein- -> CO2 + 3-Oxohexanoyl-[acp] + ACP  (cytosol)
   Genes: NP_414579.4 or NP_415609.1 or NP_415613.1 or NP_416216.5 or NP_416319.1 or NP_416826.1

27. Decanoyl-[acyl-carrier protein]:malonyl-[acyl-carrier-protein] C-acyltransferase (decarboxylating), EC 2.3.1.180
   H+ + Decanoyl-ACP + Malonyl-acyl-carrierprotein- -> CO2 + 3-oxododecanoyl-acp + ACP  (cytosol)
   Genes: NP_414579.4 or NP_415609.1 or NP_415613.1 or NP_416216.5 or NP_416319.1 or NP_416826.1

28. hexanoyl-[acyl-carrier protein]:malonyl-[acyl-carrier-protein] C-acyltransferase (decarboxylating), EC 2.3.1.180
   H+ + Hexanoyl-ACP + Malonyl-acyl-carrierprotein- -> CO2 + 3-oxooctanoyl-acp + ACP  (cytosol)
   Genes: NP_414579.4 or NP_415609.1 or NP_415613.1 or NP_416216.5 or NP_416319.1 or NP_416826.1

29. Dodecanoyl-[acyl-carrier-protein] hydrolase, EC 3.1.2.14
   H2O + Dodecanoyl-ACP -> H+ + ACP + ddca  (cytosol)
   Genes: NP_415027.1 or NP_417926.1

30. acyl-coenzyme A ligase, EC 6.2.1.2, 6.2.1.3
   ATP + CoA + ddca -> PPi + H+ + AMP + Lauroyl-CoA  (cytosol)
   Genes: NP_414579.4 or NP_416319.1

31. (3R)-3-Hydroxypalmitoyl-[acyl-carrier protein] hydro-lyase, EC 4.2.1.59, 4.2.1.58, 4.2.1.60, 4.2.1.61
   R-3-hydroxypalmitoyl-acyl-carrierprotein- <-> H2O + 2-Hexadecenoyl-[acyl-carrier protein]  (cytosol)
   Genes: NP_414722.1 or NP_415474.1

32. 3-oxoacyl-[acyl-carrier-protein] synthase (n-C12:1), EC 2.3.1.41
   H+ + Malonyl-acyl-carrierprotein- + cis-dec-3-enoyl-[acyl-carrier protein] -> CO2 + ACP + 3-oxo-cis-dodec-5-enoyl-[acyl-carrier protein]  (cytosol)
   Genes: NP_415613.1 or NP_416826.1

33. 3-oxoacyl-[acyl-carrier-protein] reductase (n-C12:1), EC 1.1.1.100
   H+ + NADPH + 3-oxo-cis-dodec-5-enoyl-[acyl-carrier protein] <-> NADP + (R)-3-hydroxy-cis-dodec-5-enoyl-[acyl-carrier protein]  (cytosol)
   Genes: NP_415611.1

34. 3-hydroxyacyl-[acyl-carrier-protein] dehydratase (n-C12:1), EC 4.2.1.59, 4.2.1.58, 4.2.1.60, 4.2.1.61
   (R)-3-hydroxy-cis-dodec-5-enoyl-[acyl-carrier protein] -> H2O + trans-3-cis-5-dodecenoyl-[acyl-carrier protein]  (cytosol)
   Genes: NP_414722.1 or NP_415474.1

35. 3-oxoacyl-[acyl-carrier-protein] synthase (n-C14:1), EC 2.3.1.41
   H+ + Malonyl-acyl-carrierprotein- + cis-dodec-5-enoyl-[acyl-carrier protein] -> CO2 + ACP + 3-oxo-cis-myristol-7-eoyl-[acyl-carrier protein]  (cytosol)
   Genes: NP_415613.1 or NP_416826.1

36. 3-oxoacyl-[acyl-carrier-protein] reductase (n-C14:1), EC 1.1.1.100
   H+ + NADPH + 3-oxo-cis-myristol-7-eoyl-[acyl-carrier protein] <-> NADP + (R)-3-hydroxy-cis-myristol-7-eoyl-[acyl-carrier protein]  (cytosol)
   Genes: NP_415611.1

37. 3-hydroxyacyl-[acyl-carrier-protein] dehydratase (n-C14:1), EC 4.2.1.59, 4.2.1.58, 4.2.1.60, 4.2.1.61
   (R)-3-hydroxy-cis-myristol-7-eoyl-[acyl-carrier protein] -> H2O + trans-3-cis-7-myristoleoyl-[acyl-carrier protein]  (cytosol)
   Genes: NP_414722.1 or NP_415474.1

38. 3-oxoacyl-[acyl-carrier-protein] synthase (n-C16:1), EC 2.3.1.41
   H+ + Malonyl-acyl-carrierprotein- + Tetradecenoyl-ACP -> CO2 + ACP + 3-oxo-cis-palm-9-eoyl-[acyl-carrier protein]  (cytosol)
   Genes: NP_415613.1 or NP_416826.1

39. 3-oxoacyl-[acyl-carrier-protein] reductase (n-C16:1), EC 1.1.1.100
   H+ + NADPH + 3-oxo-cis-palm-9-eoyl-[acyl-carrier protein] <-> NADP + (R)-3-hydroxy-cis-palm-9-eoyl-[acyl-carrier protein]  (cytosol)
   Genes: NP_415611.1

40. 3-hydroxyacyl-[acyl-carrier-protein] dehydratase (n-C16:1), EC 4.2.1.59, 4.2.1.58, 4.2.1.60, 4.2.1.61
   (R)-3-hydroxy-cis-palm-9-eoyl-[acyl-carrier protein] -> H2O + trans-3-cis-9-palmitoleoyl-[acyl-carrier protein]  (cytosol)
   Genes: NP_414722.1 or NP_415474.1

41. 3-oxoacyl-[acyl-carrier-protein] synthase (n-C18:0), EC 2.3.1.41
   H+ + Malonyl-acyl-carrierprotein- + Palmitoyl-ACP -> CO2 + ACP + 3-Oxooctadecanoyl-[acyl-carrier protein]  (cytosol)
   Genes: NP_415613.1 or NP_416826.1

42. 3-oxoacyl-[acyl-carrier-protein] reductase (n-C18:0), EC 1.1.1.100
   H+ + NADPH + 3-Oxooctadecanoyl-[acyl-carrier protein] <-> NADP + R-3-Hydroxyoctadecanoyl-acyl-carrierprotein-  (cytosol)
   Genes: NP_415611.1

43. 3-hydroxyacyl-[acyl-carrier-protein] dehydratase (n-C18:0), EC 4.2.1.59, 4.2.1.58, 4.2.1.60, 4.2.1.61
   R-3-Hydroxyoctadecanoyl-acyl-carrierprotein- -> H2O + trans-octadec-2-enoyl-[acyl-carrier protein]  (cytosol)
   Genes: NP_414722.1 or NP_415474.1

44. 3-oxoacyl-[acyl-carrier-protein] synthase (n-C18:1), EC 2.3.1.41
   H+ + Malonyl-acyl-carrierprotein- + Hexadecenoyl-ACP -> CO2 + ACP + 3-oxo-cis-vacc-11-enoyl-[acyl-carrier protein]  (cytosol)
   Genes: NP_415613.1 or NP_416826.1

45. 3-oxoacyl-[acyl-carrier-protein] reductase (n-C18:1), EC 1.1.1.100
   H+ + NADPH + 3-oxo-cis-vacc-11-enoyl-[acyl-carrier protein] <-> NADP + (R)-3-hydroxy-cis-vacc-11-enoyl-[acyl-carrier protein]  (cytosol)
   Genes: NP_415611.1

46. 3-hydroxyacyl-[acyl-carrier-protein] dehydratase (n-C18:1), EC 4.2.1.59, 4.2.1.58, 4.2.1.60, 4.2.1.61
   (R)-3-hydroxy-cis-vacc-11-enoyl-[acyl-carrier protein] -> H2O + trans-3-cis-11-vacceoyl-[acyl-carrier protein]  (cytosol)
   Genes: NP_414722.1 or NP_415474.1

47. fatty-acyl-ACP hydrolase, EC 3.1.2.14
   H2O + Decanoyl-ACP -> H+ + ACP + Decanoate  (cytosol)
   Genes: NP_415027.1

48. fatty-acid--CoA ligase (decanoate), peroxisomal, EC 6.2.1.2, 6.2.1.3
   ATP + CoA + Decanoate -> PPi + H+ + AMP + Decanoyl-CoA  (cytosol)
   Genes: NP_414579.4 or NP_416319.1

49. fatty-acyl-ACP hydrolase, EC 3.1.2.14
   H2O + Myristoyl-ACP -> H+ + ACP + Myristic acid  (cytosol)
   Genes: NP_415027.1

50. acyl-coenzyme A ligase, EC 6.2.1.2, 6.2.1.3
   ATP + CoA + Myristic acid -> PPi + H+ + AMP + Myristoyl-CoA  (cytosol)
   Genes: NP_414579.4 or NP_416319.1

51. fatty-acyl-ACP hydrolase, EC 3.1.2.14
   H2O + Octanoyl-ACP -> H+ + ACP + octanoate  (cytosol)
   Genes: NP_415027.1

52. octanoyl-CoA ligase, EC 6.2.1.2, 6.2.1.3
   ATP + CoA + octanoate -> PPi + H+ + AMP + Octanoyl-CoA  (cytosol)
   Genes: NP_414579.4 or NP_416319.1

53. fatty-acid-CoA ligase (decanoate transport via vectoral Co-A coupling), EC 6.2.1.2, 6.2.1.3
   ATP [cytosol] + CoA [cytosol] + H+ [extracellular space] + Decanoate [extracellular space] -> PPi [cytosol] + 2 H+ [cytosol] + AMP [cytosol] + Decanoyl-CoA [cytosol]
   Genes: NP_414579.4 or NP_416319.1

54. fatty-acid-CoA ligase (dodecanoate transport via vectoral Co-A coupling), EC 6.2.1.2, 6.2.1.3
   ATP [cytosol] + CoA [cytosol] + H+ [extracellular space] + ddca [extracellular space] -> PPi [cytosol] + 2 H+ [cytosol] + AMP [cytosol] + Lauroyl-CoA [cytosol]
   Genes: NP_414579.4 or NP_416319.1

55. fatty-acid-CoA ligase (tetradecanoate transport via vectoral Co-A coupling), EC 6.2.1.2, 6.2.1.3
   ATP [cytosol] + CoA [cytosol] + H+ [extracellular space] + Myristic acid [extracellular space] -> PPi [cytosol] + 2 H+ [cytosol] + AMP [cytosol] + Myristoyl-CoA [cytosol]
   Genes: NP_414579.4 or NP_416319.1

56. fatty-acid-CoA ligase (tetradecenoate transport via vectoral Co-A coupling), EC 6.2.1.2, 6.2.1.3
   ATP [cytosol] + CoA [cytosol] + H+ [extracellular space] + tetradecenoate [extracellular space] -> PPi [cytosol] + H+ [cytosol] + AMP [cytosol] + Tetradecenoyl-CoA [cytosol]
   Genes: NP_414579.4 or NP_416319.1

57. fatty-acid-CoA ligase (hexadecanoate transport via vectoral Co-A coupling), EC 6.2.1.2, 6.2.1.3
   ATP [cytosol] + CoA [cytosol] + H+ [extracellular space] + Palmitate [extracellular space] -> PPi [cytosol] + 2 H+ [cytosol] + AMP [cytosol] + Palmitoyl-CoA [cytosol]
   Genes: NP_414579.4 or NP_416319.1

58. fatty-acid-CoA ligase (hexadecenoate transport via vectoral Co-A coupling), EC 6.2.1.2, 6.2.1.3
   ATP [cytosol] + CoA [cytosol] + H+ [extracellular space] + hexadecenoate [extracellular space] -> PPi [cytosol] + H+ [cytosol] + AMP [cytosol] + Hexadecenoyl-CoA [cytosol]
   Genes: NP_414579.4 or NP_416319.1

59. fatty-acid-CoA ligase (octadecanoate transport via vectoral Co-A coupling), EC 6.2.1.2, 6.2.1.3
   ATP [cytosol] + CoA [cytosol] + H+ [extracellular space] + ocdca [extracellular space] -> PPi [cytosol] + 2 H+ [cytosol] + AMP [cytosol] + strcoa [cytosol]
   Genes: NP_414579.4 or NP_416319.1

60. fatty-acid-CoA ligase (octadecenoate transport via vectoral Co-A coupling), EC 6.2.1.2, 6.2.1.3
   ATP [cytosol] + CoA [cytosol] + H+ [extracellular space] + octadecenoate [extracellular space] -> PPi [cytosol] + H+ [cytosol] + AMP [cytosol] + Octadecenoyl-CoA [cytosol]
   Genes: NP_414579.4 or NP_416319.1

61. fatty-acid-CoA ligase (hexanoate transport via vectoral Co-A coupling), EC 6.2.1.2, 6.2.1.3
   ATP [cytosol] + CoA [cytosol] + H+ [extracellular space] + Hexanoate [extracellular space] -> PPi [cytosol] + 2 H+ [cytosol] + AMP [cytosol] + Hexanoyl-CoA [cytosol]
   Genes: NP_414579.4 or NP_416319.1

62. fatty-acid-CoA ligase (octanoate transport via vectoral Co-A coupling), EC 6.2.1.2, 6.2.1.3
   ATP [cytosol] + CoA [cytosol] + H+ [extracellular space] + octanoate [extracellular space] -> PPi [cytosol] + 2 H+ [cytosol] + AMP [cytosol] + Octanoyl-CoA [cytosol]
   Genes: NP_414579.4 or NP_416319.1

63. fatty-acid--CoA ligase (octadecynoate), EC 6.2.1.2, 6.2.1.3
   ATP + CoA + octadecynoate -> PPi + AMP + Octadecynoyl-CoA  (cytosol)
   Genes: NP_414579.4 or NP_416319.1

64. fatty-acyl-ACP hydrolase, EC 3.1.2.14
   H2O + Octadecanoyl-ACP -> H+ + ACP + ocdca  (cytosol)
   Genes: NP_415027.1

65. acyl-coenzyme A ligase, EC 6.2.1.2, 6.2.1.3
   ATP + CoA + ocdca -> PPi + H+ + AMP + strcoa  (cytosol)
   Genes: NP_414579.4 or NP_416319.1

66. fatty-acid--CoA ligase (Iso-C16:1), EC 6.2.1.2, 6.2.1.3
   ATP + CoA + Fatty acid (Iso-C16:1) <-> PPi + H+ + AMP + Iso-C16:1 CoA  (cytosol)
   Genes: NP_414579.4 or NP_416319.1

67. fatty-acid--CoA ligase (anteiso-C17:1), EC 6.2.1.2, 6.2.1.3
   ATP + CoA + Fatty acid (Anteiso-C17:1) <-> PPi + H+ + AMP + Anteiso-C17:1 CoA  (cytosol)
   Genes: NP_414579.4 or NP_416319.1

68. fatty-acid--CoA ligase (Iso-C17:1), EC 6.2.1.2, 6.2.1.3
   ATP + CoA + Fatty acid (Iso-C17:1) <-> PPi + H+ + AMP + Iso-C17:1 CoA  (cytosol)
   Genes: NP_414579.4 or NP_416319.1

69. fatty-acid--CoA ligase (Iso-C14:0), EC 6.2.1.2, 6.2.1.3
   ATP + CoA + fa1 -> PPi + AMP + Iso-C14:0 CoA  (cytosol)
   Genes: NP_414579.4 or NP_416319.1

70. fatty-acid--CoA ligase (anteiso-C15:0), EC 6.2.1.2, 6.2.1.3
   ATP + CoA + fa4 -> PPi + AMP + Anteiso-C15:0 CoA  (cytosol)
   Genes: NP_414579.4 or NP_416319.1

71. fatty-acid--CoA ligase (Iso-C15:0), EC 6.2.1.2, 6.2.1.3
   ATP + CoA + fa3 -> PPi + AMP + Iso-C15:0 CoA  (cytosol)
   Genes: NP_414579.4 or NP_416319.1

72. fatty-acid--CoA ligase (Iso-C16:0), EC 6.2.1.2, 6.2.1.3
   ATP + CoA + fa6 -> PPi + AMP + Iso-C16:0 CoA  (cytosol)
   Genes: NP_414579.4 or NP_416319.1

73. fatty-acid--CoA ligase (Iso-C17:0), EC 6.2.1.2, 6.2.1.3
   ATP + CoA + fa11 -> PPi + AMP + Iso-C17:0 CoA  (cytosol)
   Genes: NP_414579.4 or NP_416319.1

74. acyl coa transferase (c18:1(c9)), EC 6.2.1.2, 6.2.1.3
   ATP + CoA + Oleate -> PPi + H+ + AMP + cis-octadec-9-enoyl-coa  (cytosol)
   Genes: NP_414579.4 or NP_416319.1

75. b-ketoacyl synthetase (Iso-C14:0), EC 2.3.1.41
   12 H+ + 8 NADPH + 4 Malonyl-acyl-carrierprotein- + Iso-C6:0 ACP -> 4 H2O + 4 CO2 + 8 NADP + 4 ACP + Iso-C14:0 ACP  (cytosol)
   Genes: NP_415613.1 or NP_416826.1

76. b-ketoacyl synthetase (Iso-C15:0), EC 2.3.1.41
   12 H+ + 8 NADPH + 4 Malonyl-acyl-carrierprotein- + Iso-C7:0 ACP -> 4 H2O + 4 CO2 + 8 NADP + 4 ACP + iso-C15:0 ACP  (cytosol)
   Genes: NP_415613.1 or NP_416826.1

77. b-ketoacyl synthetase (C15:0), EC 2.3.1.41
   15 H+ + 10 NADPH + 5 Malonyl-acyl-carrierprotein- + Fatty Acid (n-C5:0 ACP) -> 5 H2O + 5 CO2 + 10 NADP + 5 ACP + pentadecanoyl-ACP (n-C15:0ACP)  (cytosol)
   Genes: NP_415613.1 or NP_416826.1

78. b-ketoacyl synthetase (Iso-C16:0), EC 2.3.1.41
   15 H+ + 10 NADPH + 5 Malonyl-acyl-carrierprotein- + Iso-C6:0 ACP -> 5 H2O + 5 CO2 + 10 NADP + 5 ACP + Iso-C16:0 ACP  (cytosol)
   Genes: NP_415613.1 or NP_416826.1

79. b-ketoacyl synthetase (C17:0), EC 2.3.1.41
   18 H+ + 12 NADPH + 6 Malonyl-acyl-carrierprotein- + Fatty Acid (n-C5:0 ACP) -> 6 H2O + 6 CO2 + 12 NADP + 6 ACP + heptadecanoyl-ACP (n-C17:0ACP)  (cytosol)
   Genes: NP_415613.1 or NP_416826.1

80. MALONYL-ACPDECARBOX-RXN, EC 2.3.1.41
   H+ + Malonyl-acyl-carrierprotein- -> CO2 + Acetyl-ACP  (cytosol)
   Genes: NP_415613.1 or NP_416826.1

81. Acyl-[acyl-carrier-protein]:malonyl-[acyl-carrier-protein] C-acyltransferase (decarboxylating), EC 2.3.1.180
   H+ + Malonyl-acyl-carrierprotein- + Acetyl-ACP -> CO2 + Acetoacetyl-ACP + ACP  (cytosol)
   Genes: NP_414579.4 or NP_415609.1 or NP_415613.1 or NP_416216.5 or NP_416319.1 or NP_416826.1

82. RXN-9548, EC 3.1.2.14
   H2O + Stearoyl-[acyl-carrier protein] -> H+ + ACP + ocdca  (cytosol)
   Genes: NP_415027.1

Genes: NP_414579.4, NP_416319.1, NP_414722.1, NP_415474.1, NP_416216.5, NP_415611.1, NP_415609.1, NP_415613.1, NP_416826.1, NP_415027.1, NP_417926.1